A KEGG organism pathway
Organism: Xanthomonas citri pv. citri NT17 (Prokaryotes > Bacteria > other Gammaproteobacteria > Xanthomonas)
Projected from a reference pathway through KEGG orthologs, so not all of it need apply to this organism.

## Reaction sequence 1
(1) L-Aspartate => 4-Phospho-L-aspartate. ATP + L-Aspartate <=> ADP + 4-Phospho-L-aspartate (R00480, EC 2.7.2.4). Catalysed by bifunctional aspartokinase / homoserine dehydrogenase 1: J169_01973; bifunctional diaminopimelate decarboxylase / aspartate kinase: J169_03094.
(2) 4-Phospho-L-aspartate => L-Aspartate 4-semialdehyde. L-Aspartate 4-semialdehyde + Orthophosphate + NADP+ <=> 4-Phospho-L-aspartate + NADPH + H+ (R02291, EC 1.2.1.11). Catalysed by aspartate-semialdehyde dehydrogenase: J169_02903.
(3) L-Aspartate 4-semialdehyde => (2S,4S)-4-Hydroxy-2,3,4,5-tetrahydrodipicolinate. L-Aspartate 4-semialdehyde + Pyruvate <=> (2S,4S)-4-Hydroxy-2,3,4,5-tetrahydrodipicolinate + H2O (R10147, EC 4.3.3.7). Catalysed by 4-hydroxy-tetrahydrodipicolinate synthase: J169_01911.
(4) (2S,4S)-4-Hydroxy-2,3,4,5-tetrahydrodipicolinate => 2,3,4,5-Tetrahydrodipicolinate. 2,3,4,5-Tetrahydrodipicolinate + NAD+ + H2O <=> (2S,4S)-4-Hydroxy-2,3,4,5-tetrahydrodipicolinate + NADH + H+ (R04198, EC 1.17.1.8). Catalysed by 4-hydroxy-tetrahydrodipicolinate reductase: J169_02013. Alternatively: 2,3,4,5-Tetrahydrodipicolinate + NADP+ + H2O <=> (2S,4S)-4-Hydroxy-2,3,4,5-tetrahydrodipicolinate + NADPH + H+ (R04199, EC 1.17.1.8). Catalysed by 4-hydroxy-tetrahydrodipicolinate reductase: J169_02013.
(5) 2,3,4,5-Tetrahydrodipicolinate => N-Succinyl-2-L-amino-6-oxoheptanedioate. Succinyl-CoA + 2,3,4,5-Tetrahydrodipicolinate + H2O <=> CoA + N-Succinyl-2-L-amino-6-oxoheptanedioate (R04365, EC 2.3.1.117). Catalysed by 2,3,4,5-tetrahydropyridine-2,6-dicarboxylate N-succinyltransferase: J169_01573.
(6) N-Succinyl-2-L-amino-6-oxoheptanedioate <=> N-Succinyl-LL-2,6-diaminoheptanedioate. N-Succinyl-LL-2,6-diaminoheptanedioate + 2-Oxoglutarate <=> N-Succinyl-2-L-amino-6-oxoheptanedioate + L-Glutamate (R04475, EC 2.6.1.17). Catalysed by acetylornithine/N-succinyldiaminopimelate aminotransferase: J169_03611.
(7) N-Succinyl-LL-2,6-diaminoheptanedioate => LL-2,6-Diaminoheptanedioate. N-Succinyl-LL-2,6-diaminoheptanedioate + H2O <=> Succinate + LL-2,6-Diaminoheptanedioate (R02734, EC 3.5.1.18). Catalysed by succinyl-diaminopimelate desuccinylase: J169_01575.
(8) LL-2,6-Diaminoheptanedioate <=> meso-2,6-Diaminoheptanedioate (R02735, EC 5.1.1.7). Catalysed by diaminopimelate epimerase: J169_00751.
(9) meso-2,6-Diaminoheptanedioate => L-Lysine. meso-2,6-Diaminoheptanedioate <=> L-Lysine + CO2 (R00451, EC 4.1.1.20). Catalysed by diaminopimelate decarboxylase: J169_03361; bifunctional diaminopimelate decarboxylase / aspartate kinase: J169_03094.

## Further reactions
  2-Oxoadipate <=> L-2-Aminoadipate. L-2-Aminoadipate + 2-Oxoglutarate <=> 2-Oxoadipate + L-Glutamate (R01939, EC 2.6.1.39). Catalysed by 2-aminoadipate transaminase: J169_02011.
  meso-2,6-Diaminoheptanedioate => UDP-N-acetylmuramoyl-L-alanyl-gamma-D-glutamyl-meso-2,6-diaminopimelate. ATP + UDP-N-acetylmuramoyl-L-alanyl-D-glutamate + meso-2,6-Diaminoheptanedioate <=> ADP + Orthophosphate + UDP-N-acetylmuramoyl-L-alanyl-gamma-D-glutamyl-meso-2,6-diaminopimelate (R02788, EC 6.3.2.13). Catalysed by UDP-N-acetylmuramoyl-L-alanyl-D-glutamate--2,6-diaminopimelate ligase: J169_00896.
  UDP-N-acetylmuramoyl-L-alanyl-gamma-D-glutamyl-meso-2,6-diaminopimelate => UDP-N-acetylmuramoyl-L-alanyl-D-glutamyl-6-carboxy-L-lysyl-D-alanyl-D-alanine. ATP + UDP-N-acetylmuramoyl-L-alanyl-gamma-D-glutamyl-meso-2,6-diaminopimelate + D-Alanyl-D-alanine <=> ADP + Orthophosphate + UDP-N-acetylmuramoyl-L-alanyl-D-glutamyl-6-carboxy-L-lysyl-D-alanyl-D-alanine (R04617, EC 6.3.2.10). Catalysed by UDP-N-acetylmuramoyl-tripeptide--D-alanyl-D-alanine ligase: J169_00897.
  L-Homoserine <=> L-Aspartate 4-semialdehyde. L-Homoserine + NAD+ <=> L-Aspartate 4-semialdehyde + NADH + H+ (R01773, EC 1.1.1.3). Catalysed by homoserine dehydrogenase: J169_03222; bifunctional aspartokinase / homoserine dehydrogenase 1: J169_01973.
  L-Homoserine <=> L-Aspartate 4-semialdehyde. L-Homoserine + NADP+ <=> L-Aspartate 4-semialdehyde + NADPH + H+ (R01775, EC 1.1.1.3). Catalysed by homoserine dehydrogenase: J169_03222; bifunctional aspartokinase / homoserine dehydrogenase 1: J169_01973.

The pathway described above: Lysine biosynthesis - Xanthomonas citri pv. citri NT17
KEGG pathway xcn00300
Class: Metabolism > Amino acid metabolism

## Modules complete in this genome
  Lysine biosynthesis, succinyl-DAP pathway, aspartate => lysine (M00016)
